Lactobacillus brevis TMW 1.6 (Tjmoutinho/Lactobacillus): Glutathione metabolism
Organism: Levilactobacillus brevis
5 reactions and 6 genes.
The model file names no subsystems; reactions are grouped by the subsystem or pathway that their identifiers have in BiGG, VMH, KEGG or MetaCyc, so a group may be only a fragment of its pathway.

1. L-cysteinylglycine dipeptidase, EC 3.4.11.1, 3.4.11.2, 3.4.11.23
   H2O + Cys-Gly <=> Glycine + L-Cysteine  (cytosol)
   Genes: (1580__SBML_DOT3SBML_DOT__peg_._1863 or 1580__SBML_DOT3SBML_DOT__peg_._1967) or 1580__SBML_DOT3SBML_DOT__peg_._143

2. L-Glutamate:L-cysteine gamma-ligase (ADP-forming), EC 6.3.2.2
   ATP + L-Glutamate + L-Cysteine => ADP + Phosphate + H+ + gamma-Glutamylcysteine  (cytosol)
   Genes: 1580__SBML_DOT3SBML_DOT__peg_._2296

3. glutathione gamma-glutamylaminopeptidase, EC 2.3.2.2, 3.4.19.13
   L-Glutamate + Cys-Gly => H2O + GSH  (cytosol)

4. Glutathione:hydrogen-peroxide oxidoreductase, EC 1.11.1.9
   H2O2 + 2 GSH => 2 H2O + Oxidized glutathione  (cytosol)
   Genes: 1580__SBML_DOT3SBML_DOT__peg_._1867 or 1580__SBML_DOT3SBML_DOT__peg_._1867

5. Thiosulfate:thiol sulfurtransferase, EC 2.8.1.3
   2 GSH + H2S2O3 <=> H+ + Sulfite + Oxidized glutathione + H2S  (cytosol)
   Genes: 1580__SBML_DOT3SBML_DOT__peg_._557